# Triacylglycerol Metabolism TG(14:0/15:0/16:0) (SMP0006822, PW007680)

Organism: Saccharomyces cerevisiae
Category: Metabolite Pathway / Metabolic

## Reactions and transport
1. long-chain fatty acyl-CoA + Glycerol 3-phosphate => Coenzyme A + LPA(14:0/0:0); catalysed by Glycerol-3-phosphate O-acyltransferase (GPT2, SCT1); EC 2.3.1.15,2.3.1.42
2. long-chain fatty acyl-CoA + LPA(14:0/0:0) => Coenzyme A + PA(14:0/16:0); catalysed by oleoyl-CoA: lysophosphatidate acyltransferase (LOA1, ALE1, TGL4, SLC1, TGL5); EC 2.3.1.23,2.3.1.51
3. Water + PA(14:0/16:0) => DG(14:0/16:0/0:0) + Phosphate; catalysed by Phosphatidic acid phosphohydrolase 1 (PAH1); EC 3.1.3.4
4. long-chain fatty acyl-CoA + DG(14:0/16:0/0:0) => Coenzyme A + TG(14:0/15:0/16:0); catalysed by Diacylglycerol O-acyltransferase 1 (DGA1); EC 2.3.1.20,2.3.1.22
5. Water + TG(14:0/15:0/16:0) => Hydrogen Ion + Fatty Acid + DG(14:0/16:0/0:0); catalysed by triacylglycerol lipase complex (TGL3, TGL4, TGL5, TGL1, TGL2); EC 3.1.1.13
6. Cytidine triphosphate + DG(14:0/16:0/0:0) => CDP + Hydrogen Ion + PA(14:0/16:0); catalysed by CTP-dependent diacylglycerol kinase 1 (DGK1); EC 2.7.1.174
7. Water + DG(14:0/16:0/0:0) => Palmitic acid + MG(15:0/0:0/0:0) + Hydrogen Ion; catalysed by Lipase 3 (TGL3); EC 3.1.1.3
8. Water + MG(15:0/0:0/0:0) => Glycerol + Palmitic acid + Hydrogen Ion; catalysed by Monoglyceride lipase (YJU3); EC 3.1.1.23
9. MG(15:0/0:0/0:0) + DG(14:0/16:0/0:0) => TG(14:0/15:0/16:0)
10. long-chain fatty acyl-CoA + Glycerol 3-phosphate => Coenzyme A + LPA(14:0/0:0); catalysed by glycerol-3-phosphate O-acyltransferase / dihydroxyacetone phosphate acyltransferase (GPT2); EC 2.3.1.15,2.3.1.42

## Proteins
Lipase 3 (TGL3, P40308); Lipase 2 (TGL2, P54857); Lipase 5 (TGL5, Q12043); Lipase 4 (TGL4, P36165); Diacylglycerol O-acyltransferase 1 (DGA1, Q08650); Sterol esterase TGL1 (TGL1, P34163); Monoglyceride lipase (YJU3, P28321); Glycerol-3-phosphate O-acyltransferase 2 (GPT2, P36148); Glycerol-3-phosphate O-acyltransferase 1 (SCT1, P32784); acyl-CoA:lyso-phospholipid acyltransferase (ALE1, Q08548); Probable 1-acyl-sn-glycerol-3-phosphate acyltransferase (SLC1, P33333); Lysophosphatidic acid:oleoyl-CoA acyltransferase 1 (LOA1, Q06508); glycerol-3-phosphate O-acyltransferase / dihydroxyacetone phosphate acyltransferase (GPT2, P36148); CTP-dependent diacylglycerol kinase 1 (DGK1, Q12382); Phosphatidic acid phosphohydrolase 1 (PAH1, P32567)

## Metabolites
CDP; Coenzyme A; Cytidine triphosphate; DG(14:0/16:0/0:0); Fatty Acid; Glycerol; Glycerol 3-phosphate; Hydrogen Ion; LPA(14:0/0:0); MG(15:0/0:0/0:0); PA(14:0/16:0); Palmitic acid; Phosphate; TG(14:0/15:0/16:0); Water; long-chain fatty acyl-CoA

## Summary
A triglyceride (TG, triacylglycerol, TAG, or triacylglyceride) is an ester derived from glycerol and three fatty acids. The biosynthesis of triacylglycerol is localized to the endoplasmic reticulum membrane and starts with glycerol 3-phosphate reacting with acyl-CoA through a glycerol-3-phosphate O-acyltransferase resulting in the release of lysophosphatidic acid (LPA). This, in turn, reacts with an acyl-CoA through a lipase complex resulting in the release of CoA and phosphatidic acid. Phosphatidic acid reacts with water through a phosphatidic acid phosphohydrolase 1 resulting in the release of a phosphate and a diacylglycerol. This reaction can be reversed through a CTP-dependent diacylglycerol kinase. The diacylglycerol reacts in the endoplasmic reticulum with an acyl-CoA through a diacylglycerol O-acyltransferase resulting in the release of coenzyme A and a triacylglycerol. Triacylglycerol metabolism begins with a reaction with water through lipase resulting in the release of a fatty acid, hydrogen ion, and a diacylglycerol. Diacylglycerol then reacts with a lipase 3 resulting in the release of a fatty acid and a monoacylglycerol. Monoacylglycerol reacts with monoglyceride lipase resulting in the release of a fatty acid in glycerol.

## References
PMID 10515935, PMID 16916618, PMID 16267052, PMID 22345606, PMID 11544256, PMID 8196765, PMID 24374639, PMID 7608137, PMID 1332308, PMID 9169874, PMID 8972579, PMID 8203164, PMID 8408076, PMID 9169867